A KEGG organism pathway
Organism: Streptococcus pneumoniae R6 (avirulent serotype 2) (Prokaryotes > Bacteria > Bacilli > Streptococcus)
The steps and any description are KEGG's general ones. This genome's genes are matched to them by orthology.

Genes:
  ABC-SBP (spr0146): ABC transporter substrate-binding protein - amino acid transport [K02424]
  rpoD (spr0979): RNA polymerase sigmA FACTOR 70 [K03086]

This pathway is Flagellar assembly - Streptococcus pneumoniae R6 (avirulent serotype 2).
KEGG pathway spr02040
Class: Cellular Processes > Cell motility
